One subsystem of AGORA2 Clostridium sp AT4, a genome-scale metabolic model of Clostridium sp AT4, version 2.01: 5 reactions and 10 genes.

1. b-galactosidase, EC 3.2.1.23
   H2O + Lactose -> D-Galactose + D-glucose  (cytosol)
   Genes: BN3656_RS04970 or (BN3656_RS08510 or BN3656_RS08585 or BN3656_RS08210) or BN3656_RS04965

2. Galactokinase, EC 2.7.1.6
   ATP + D-Galactose -> ADP + D-galactopyranose 1-phosphate + H+  (cytosol)
   Genes: BN3656_RS13775

3. Galactose-1-Phosphate Uridylyltransferase, EC 2.7.7.10, 2.7.7.64
   D-galactopyranose 1-phosphate + H+ + UTP <-> Diphosphate + UDP-D-galactose(2-)  (cytosol)
   Genes: BN3656_RS14010

4. UDPglucose 4-Epimerase, EC 5.1.3.2
   UDPglucose <-> UDP-D-galactose(2-)  (cytosol)
   Genes: BN3656_RS15680 or BN3656_RS11045 or BN3656_RS15690

5. UDPglucose-Hexose-1-Phosphate Uridylyltransferase, EC 2.7.7.12
   D-galactopyranose 1-phosphate + UDPglucose <-> D-Glucose 1-phosphate + UDP-D-galactose(2-)  (cytosol)
   Genes: BN3656_RS14010

Subsystem: Galactose metabolism